29391.22 (emmamglass/ProbioticsAndWomensHealth): Pantothenate and CoA biosynthesis
Organism: Gemella morbillorum
9 reactions and 7 genes.
The model file names no subsystems; reactions are grouped by the subsystem or pathway that their identifiers have in BiGG, VMH, KEGG or MetaCyc, so a group may be only a fragment of its pathway.
Identifiers like sdz:Asd1617_00381 are KEGG genes, often of other species, which seem to stand in for this genome's matching genes.

reaction | equation | compartment | EC | gene rule | PMID
rxn37906_c: (R)-Pantoate:NADP+ 2-oxidoreductase | NADP + Pantoate <-> NADPH + 2-Dehydropantoate + H+ | cytosol | 1.1.1.169 | sdz:Asd1617_00381 or gmo:NCTC11323_01109 | -
rxn06023_c: CoA:apo-[acyl-carrier-protein] pantetheinephosphotransferase | apo-ACP + CoA <-> ACP + Adenosine 3-5-bisphosphate | cytosol | 2.7.8.-, 2.7.8.7 | gmo:NCTC11323_00744 | -
rxn02128_c: ATP:pantothenate 4'-phosphotransferase | Pantetheine + ATP <-> Phosphopantetheine + ADP + H+ | cytosol | 2.7.1.33, 2.7.1.34 | gmo:NCTC11323_01485 | -
rxn32643_c: Pantetheine-Phosphate Adenylyltransferase | ATP + Phosphopantetheine -> Dephospho-CoA + PPi | cytosol | 2.7.7.3 | gmo:NCTC11323_00537 | -
rxn33067_c: Dephospho-Coa Kinase | ATP + Dephospho-CoA -> ADP + CoA + H+ | cytosol | 2.7.1.24 | gmo:NCTC11323_01088 | -
rxn12510_c: ATP:pantothenate 4'-phosphotransferase | PAN + ATP <-> 4-phosphopantothenate + ADP + H+ | cytosol | 2.7.1.33 | gmo:NCTC11323_01485 | -
rxn09177_c: (R)-4'-Phosphopantothenate:L-Cysteine Ligase | 4-phosphopantothenate + CTP + L-Cysteine -> PPi + CMP + 2 H+ + (R)-4'-Phosphopantothenoyl-L-cysteine | cytosol | 6.3.2.5 | gmo:NCTC11323_00871 | -
rxn03047_c: ATP:pantothenate 4'-phosphotransferase | N-Pantothenoylcysteine + ATP <-> (R)-4'-Phosphopantothenoyl-L-cysteine + ADP + H+ | cytosol | 2.7.1.33 | gmo:NCTC11323_01485 | -
rxn02341_c: N-[(R)-4'-Phosphopantothenoyl]-L-cysteine carboxy-lyase | (R)-4'-Phosphopantothenoyl-L-cysteine + H+ -> CO2 + Phosphopantetheine | cytosol | 4.1.1.36 | gmo:NCTC11323_00871 | -

Genes: sdz:Asd1617_00381, gmo:NCTC11323_01109, gmo:NCTC11323_00744, gmo:NCTC11323_01485, gmo:NCTC11323_00871, gmo:NCTC11323_00537, gmo:NCTC11323_01088